A KEGG organism pathway
Organism: Xanthomonas sp. SI (Prokaryotes > Bacteria > other Gammaproteobacteria > Xanthomonas)
The steps and any description are KEGG's general ones. This genome's genes are matched to them by orthology.
Only part of this genome's gene assignments is listed here.

[Reaction sequence 1 (genes listed for only part of it)]
1. Acetyl-CoA => Pyruvate. Reaction R01196 or R10866.
2. Pyruvate => Phosphoenolpyruvate. ATP + Pyruvate + H2O <=> AMP + Phosphoenolpyruvate + Orthophosphate (R00199, EC 2.7.9.2). Catalysed by pyruvate, water dikinase: HEP75_02465.
3. Phosphoenolpyruvate => Oxaloacetate. Orthophosphate + Oxaloacetate <=> H2O + Phosphoenolpyruvate + CO2 (R00345, EC 4.1.1.31). Catalysed by phosphoenolpyruvate carboxylase: HEP75_00747.
4. Oxaloacetate => (S)-Malate. (S)-Malate + NAD+ <=> Oxaloacetate + NADH + H+ (R00342, EC 1.1.1.37). Catalysed by malate dehydrogenase: mdh (HEP75_03244).
5. (S)-Malate <=> Fumarate. (S)-Malate <=> Fumarate + H2O (R01082, EC 4.2.1.2). Catalysed by fumarate hydratase, class I: fumB (HEP75_01810); fumarate hydratase, class II: aspA (HEP75_02635).
6. Fumarate <=> Succinate. Quinone + Succinate <=> Hydroquinone + Fumarate (R02164, EC 1.3.5.1). Catalysed by succinate dehydrogenase flavoprotein subunit: sdhA (HEP75_01999); succinate dehydrogenase iron-sulfur subunit: sdhB (HEP75_02000); succinate dehydrogenase cytochrome b subunit: sdhC (HEP75_01997); succinate dehydrogenase membrane anchor subunit: sdhD (HEP75_01998).
7. Succinate => Succinyl-CoA. ATP + Succinate + CoA <=> ADP + Orthophosphate + Succinyl-CoA (R00405, EC 6.2.1.5). Catalysed by succinyl-CoA synthetase alpha subunit: sucD (HEP75_01069); succinyl-CoA synthetase beta subunit: HEP75_01068.
8. Succinyl-CoA => 2-Oxoglutarate. 2 Reduced ferredoxin + Succinyl-CoA + CO2 + 2 H+ <=> 2 Oxidized ferredoxin + 2-Oxoglutarate + CoA (R01197, EC 1.2.7.3). Catalysed by 2-oxoglutarate ferredoxin oxidoreductase subunit delta: HEP75_00227.
9. 2-Oxoglutarate => Isocitrate. Isocitrate + NADP+ <=> 2-Oxoglutarate + CO2 + NADPH + H+ (R00267, EC 1.1.1.42). Catalysed by isocitrate dehydrogenase: HEP75_00553.
10. Isocitrate => cis-Aconitate. Isocitrate <=> cis-Aconitate + H2O (R01900, EC 4.2.1.3). Catalysed by aconitate hydratase 2 / 2-methylisocitrate dehydratase: acnB (HEP75_02254); aconitate hydratase A / 2-methylisocitrate dehydratase: acnA (HEP75_02251).
11. cis-Aconitate => Citrate. Citrate <=> cis-Aconitate + H2O (R01325, EC 4.2.1.3). Catalysed by aconitate hydratase 2 / 2-methylisocitrate dehydratase: acnB; aconitate hydratase A / 2-methylisocitrate dehydratase: acnA.
12. Citrate => (3S)-Citryl-CoA. Reaction R01322.
13. (3S)-Citryl-CoA => Oxaloacetate + Acetyl-CoA. Reaction R00354.

[Further reactions]
  Acetyl-CoA => Malonyl-CoA. ATP + Acetyl-CoA + HCO3- <=> ADP + Orthophosphate + Malonyl-CoA (R00742, EC 6.4.1.2). Catalysed by acetyl-CoA carboxylase, biotin carboxylase subunit: accC (HEP75_03835); acetyl-CoA carboxylase carboxyl transferase subunit alpha: accA (HEP75_01540); acetyl-CoA carboxylase carboxyl transferase subunit beta: HEP75_02706; acetyl-CoA carboxylase biotin carboxyl carrier protein: HEP75_03833.
  Acetoacetyl-CoA => Acetyl-CoA. 2 Acetyl-CoA <=> CoA + Acetoacetyl-CoA (R00238, EC 2.3.1.9). Catalysed by acetyl-CoA C-acetyltransferase: HEP75_00251, HEP75_02859.
  10-Formyltetrahydrofolate => 5,10-Methenyltetrahydrofolate. 5,10-Methenyltetrahydrofolate + H2O <=> 10-Formyltetrahydrofolate + H+ (R01655, EC 3.5.4.9). Catalysed by methylenetetrahydrofolate dehydrogenase (NADP+) / methenyltetrahydrofolate cyclohydrolase: HEP75_02489.
  5,10-Methenyltetrahydrofolate => 5,10-Methylenetetrahydrofolate. 5,10-Methylenetetrahydrofolate + NADP+ <=> 5,10-Methenyltetrahydrofolate + NADPH (R01220, EC 1.5.1.5). Catalysed by methylenetetrahydrofolate dehydrogenase (NADP+) / methenyltetrahydrofolate cyclohydrolase: HEP75_02489.
  5,10-Methylenetetrahydrofolate => 5-Methyltetrahydrofolate. 5-Methyltetrahydrofolate + NAD+ <=> 5,10-Methylenetetrahydrofolate + NADH + H+ (R07168, EC 1.5.1.54). Catalysed by methylenetetrahydrofolate reductase (NADH): HEP75_00732.
  Acetate => Acetyl-CoA. ATP + Acetate + CoA <=> AMP + Diphosphate + Acetyl-CoA (R00235, EC 6.2.1.1). Catalysed by acetyl-CoA synthetase: acs_2 (HEP75_04240).

Name of this pathway: Carbon fixation pathways in prokaryotes - Xanthomonas sp. SI
KEGG pathway xai00720
Class: Metabolism > Energy metabolism
